Valine, leucine and isoleucine biosynthesis in Cyanothece sp. (strain PCC 7822)
Subsystem of Path2Models BMID000000140471, a genome-scale metabolic model of Cyanothece sp. (strain PCC 7822). It holds 24 reactions and 23 genes.
The model assigns no subsystems; reactions are grouped by the KEGG pathway of their KEGG reaction, so a group may be only a fragment of its pathway. Arrows are two-way because the pipeline did not curate directions.

- H2O + citraconate(2-) <=> D-erythro-3-methylmalate(2-) in the intracellular. R03898 (EC 4.2.1.35), encoded by Cyan7822_1145 or Cyan7822_4259. KEGG R03898.
- NADH(2-) + CO(2) + 2-oxobutanoate <=> D-erythro-3-methylmalate(2-) + NAD(+) in the intracellular. (2R,3S)-3-methylmalate:NAD+ oxidoreductase (EC 1.1.1.85, 1.1.1.n5), encoded by Cyan7822_3255. KEGG R00994.
- H(+) + NADH(2-) + NH4(+) + 4-methyl-2-oxopentanoate <=> L-leucine zwitterion + H2O + NAD(+) in the intracellular. L-leucine:NAD+ oxidoreductase (deaminating) (EC 1.4.1.9), encoded by Cyan7822_2405 or Cyan7822_1191. KEGG R01088.
- 4-methyl-2-oxopentanoate + L-glutamate <=> L-leucine zwitterion + 2-oxoglutarate in the intracellular. L-Leucine:2-oxoglutarate aminotransferase (EC 2.6.1.42, 2.6.1.6, 2.6.1.67), encoded by Cyan7822_1191 or Cyan7822_2405 or MetaCyc_GJAC_1208_MONOMER. KEGG R01090.
- 3-methyl-2-oxobutanoate + L-glutamate <=> L-valine zwitterion + 2-oxoglutarate in the intracellular. L-Valine:2-oxoglutarate aminotransferase (EC 2.6.1.42, 2.6.1.6), encoded by Cyan7822_1191 or Cyan7822_2405 or MetaCyc_GJAC_1208_MONOMER. KEGG R01214.
- 2-oxoglutarate + L-isoleucine zwitterion <=> (S)-3-methyl-2-oxovalerate + L-glutamate in the intracellular. L-Isoleucine:2-oxoglutarate aminotransferase (EC 2.6.1.42, 2.6.1.67), encoded by Cyan7822_1191 or Cyan7822_2405 or MetaCyc_GJAC_1208_MONOMER. KEGG R02199.
- H2O + (S)-3-methyl-2-oxovalerate <=> (2R,3R)-2,3-dihydroxy-3-methylpentanoate in the intracellular. (R)-2,3-Dihydroxy-3-methylpentanoate hydro-lyase (EC 4.2.1.9), encoded by Cyan7822_2212 or MetaCyc_GJAC_2240_MONOMER. KEGG R05070.
- H(+) + (R)-3-hydroxy-3-methyl-2-oxopentanoate + NADPH <=> (2R,3R)-2,3-dihydroxy-3-methylpentanoate + NADP(+) in the intracellular. (R)-2,3-Dihydroxy-3-methylpentanoate:NADP+ oxidoreductase (isomerizing) (EC 1.1.1.86), encoded by Cyan7822_0132. KEGG R05068.
- H(+) + 3-hydroxy-3-methyl-2-oxobutanoate + NADPH <=> NADP(+) + 2,3-dihydroxy-3-methylbutanoate in the intracellular. (R)-2,3-Dihydroxy-3-methylbutanoate:NADP+ oxidoreductase (isomerizing) (EC 1.1.1.86), encoded by Cyan7822_0132. KEGG R04440.
- 2,3-dihydroxy-3-methylbutanoate <=> H2O + 3-methyl-2-oxobutanoate in the intracellular. 2,3-Dihydroxy-3-methylbutanoate hydro-lyase (EC 4.2.1.9), encoded by Cyan7822_2212 or MetaCyc_GJAC_2240_MONOMER. KEGG R01209, R04441.
- H2O + acetyl-CoA(4-) + 3-methyl-2-oxobutanoate <=> H(+) + CoA + (2S)-2-isopropylmalate(2-) in the intracellular. acetyl-CoA:3-methyl-2-oxobutanoate C-acetyltransferase (thioester-hydrolysing, carboxymethyl-forming) (EC 2.3.3.13, 4.1.3.12), encoded by Cyan7822_4356 or Cyan7822_4956 or MetaCyc_GJAC_4404_MONOMER or MetaCyc_GJAC_5007_MONOMER. KEGG R01213.
- (2S)-2-isopropylmalate(2-) <=> 2-isopropylmaleate(2-) + H2O in the intracellular. 2-Isopropylmalate hydro-lyase (EC 4.2.1.33), encoded by Cyan7822_1145 or Cyan7822_4259 or MetaCyc_GJAC_1162_MONOMER or MetaCyc_GJAC_4307_MONOMER. KEGG R03968.
- (2R,3S)-3-isopropylmalate(2-) <=> 2-isopropylmaleate(2-) + H2O in the intracellular. 3-Isopropylmalate hydro-lyase (EC 4.2.1.33), encoded by Cyan7822_1145 or Cyan7822_4259 or MetaCyc_GJAC_1162_MONOMER or MetaCyc_GJAC_4307_MONOMER. KEGG R04001.
- H(+) + NADH(2-) + NH4(+) + 3-methyl-2-oxobutanoate <=> L-valine zwitterion + H2O + NAD(+) in the intracellular. L-Valine:NAD+ oxidoreductase(deaminating) (EC 1.4.1.23, 1.4.1.9), encoded by Cyan7822_2405 or Cyan7822_1191. KEGG R01434.
- H(+) + NADH(2-) + (2S)-2-isopropyl-3-oxosuccinate(2-) <=> NAD(+) + (2R,3S)-3-isopropylmalate(2-) in the intracellular. 3-Isopropylmalate:NAD+ oxidoreductase (EC 1.1.1.85), encoded by Cyan7822_3255 or MetaCyc_GJAC_3293_MONOMER. KEGG R04426.
- H2O + L-isoleucine zwitterion + NAD(+) <=> H(+) + NADH(2-) + NH4(+) + (S)-3-methyl-2-oxovalerate in the intracellular. L-Isoleucine:NAD+ oxidoreductase(deaminating) (EC 1.4.1.9), encoded by Cyan7822_2405 or Cyan7822_1191. KEGG R02196.
- NH4(+) + 2-oxobutanoate <=> L-threonine zwitterion in the intracellular. L-threonine ammonia-lyase (2-oxobutanoate-forming) (EC 4.3.1.19), no gene assigned. KEGG R00996.
- 3-methyl-2-oxobutanoate + L-alanine zwitterion <=> L-valine zwitterion + pyruvate in the intracellular. L-Valine:pyruvate aminotransferase (EC 2.6.1.66), encoded by Cyan7822_1191 or Cyan7822_2405. KEGG R01215.
- H(+) + 2-oxobutanoate + pyruvate <=> (S)-2-hydroxy-2-ethyl-3-oxobutanoate + CO(2) in the intracellular. pyruvate:2-oxobutanoate acetaldehydetransferase (decarboxylating) (EC 2.2.1.6, 4.1.3.18), encoded by Cyan7822_0349 or Cyan7822_2835 or Cyan7822_5298 or Cyan7822_6010 or MetaCyc_GJAC_32_MONOMER or MetaCyc_GJAC_355_MONOMER or MetaCyc_GJAC_2870_MONOMER. KEGG R08648.
- (S)-2-hydroxy-2-ethyl-3-oxobutanoate <=> (R)-3-hydroxy-3-methyl-2-oxopentanoate in the intracellular. (S)-2-Aceto-2-hydroxybutanoate:NADP+ oxidoreductase (isomerizing) (EC 1.1.1.86, 5.4.99.3), encoded by Cyan7822_0132. KEGG R05069.
- H(+) + 2 pyruvate <=> CO(2) + 2-acetyllactate in the intracellular. pyruvate:pyruvate acetaldehydetransferase (decarboxylating) (EC 2.2.1.6, 4.1.3.18), encoded by Cyan7822_0349 or Cyan7822_2835 or Cyan7822_5298 or Cyan7822_6010 or MetaCyc_GJAC_32_MONOMER or MetaCyc_GJAC_355_MONOMER or MetaCyc_GJAC_2870_MONOMER. KEGG R00006, R00226.
- 3-hydroxy-3-methyl-2-oxobutanoate <=> 2-acetyllactate in the intracellular. 2-Acetolactate methylmutase (EC 1.1.1.86, 5.4.99.3), encoded by Cyan7822_0132. KEGG R03052, R05071.
- H(+) + (2S)-2-isopropyl-3-oxosuccinate(2-) <=> CO(2) + 4-methyl-2-oxopentanoate in the intracellular. R01652 (EC 1.1.1.85), encoded by Cyan7822_3255. KEGG R01652.
- H2O + citraconate(2-) <=> D-citramalate(2-) in the intracellular. (R)-2-Methylmalate hydro-lyase (EC 4.2.1.35), encoded by Cyan7822_1145 or Cyan7822_4259. KEGG R03896.